Methionine and cysteine metabolism in Staphylococcus aureus M0799
Subsystem of AGORA2 Staphylococcus aureus M0799, a genome-scale metabolic model of Staphylococcus aureus M0799, version 2.01. It holds 19 reactions and 20 genes.

1. Methyltransferase (5MTHCYST), EC 2.1.1.-
   5 Methyltetrahydropteroyltri L glutamate + S-Adenosyl-L-homocysteine + H+ <-> S-Adenosyl-L-methionine + Tetrahydropteroyltri L glutamate  (cytosol)
   Genes: U3I_RS09825
   MetaNetX MNXR29256

2. S-adenosylhomocysteine nucleosidase reversible (AHCYSNS_r), EC 3.2.2.9
   S-Adenosyl-L-homocysteine + H2O <-> Adenine + S-Ribosyl-L-homocysteine  (cytosol)
   Genes: U3I_RS16425 and U3I_RS16425
   MetaNetX MNXR579

3. S-ribosylhomocysteine cleavage enzyme (RHCCE), EC 4.4.1.21
   S-Ribosyl-L-homocysteine -> 4,5-dihydroxy-2,3-pentanedione + L-homocysteine  (cytosol)
   Genes: U3I_RS05145
   MetaNetX MNXR4623

4. Cystathionine Beta-Synthase (CYSTS), EC 4.2.1.22
   L-homocysteine + L-serine -> L-cystathionine + H2O  (cytosol)
   Genes: 1158698.3.1199_8.peg or 1158698.3.1254_5.peg
   Rhea 10115; KEGG R01290; MetaNetX MNXR97019

5. Cystathionine G-Lyase (CYSTGL), EC 4.4.1.1
   L-cystathionine + H2O -> 2-Oxobutanoate + L-cysteine + Ammonium  (cytosol)
   Genes: U3I_RS10205
   Rhea 14008; KEGG R01001; MetaNetX MNXR97012

6. O-succinylhomoserine lyase (elimination), reversible (SHSL4r), EC 4.2.99.9
   H2O + O-Succinyl-L-homoserine <-> 2-Oxobutanoate + H+ + Ammonium + Succinate  (cytosol)
   Genes: U3I_RS09840
   MetaNetX MNXR84197

7. O-succinylhomoserine lyase reversible (SHSL1r), EC 4.2.99.9
   L-cysteine + O-Succinyl-L-homoserine <-> L-cystathionine + H+ + Succinate  (cytosol)
   Genes: U3I_RS09840
   MetaNetX MNXR15065

8. cystathionine b-lyase (CYSTL), EC 4.4.1.8
   L-cystathionine + H2O -> L-homocysteine + Ammonium + Pyruvate  (cytosol)
   Genes: U3I_RS09835
   MetaNetX MNXR93712

9. Methionine Synthase (METS), EC 2.1.1.13
   5-Methyltetrahydrofolate + L-homocysteine -> H+ + L-methionine + 5,6,7,8-Tetrahydrofolate  (cytosol)
   Rhea 11175; KEGG R00946; MetaNetX MNXR101481

10. Methionine Adenosyltransferase (METAT), EC 2.5.1.6
   ATP + H2O + L-methionine -> S-Adenosyl-L-methionine + phosphate + Diphosphate  (cytosol)
   Genes: U3I_RS17305
   Rhea 21083; KEGG R00177; MetaNetX MNXR101407

11. L-methionine-S-oxide reductase, reversible (METSOXR1r), EC 1.8.4.13, 1.8.4.14
   L-Methionine Sulfoxide + Reduced thioredoxin <-> H2O + L-methionine + Oxidized thioredoxin  (cytosol)
   Genes: U3I_RS07715 or U3I_RS15310
   MetaNetX MNXR83306

12. cysteine synthase (Thiosulfate) (CYSS3r), EC 2.5.1.47
   O-Acetyl-L-serine + Reduced thioredoxin + thiosulfate(2-) <-> Acetate + L-cysteine + H+ + Sulfite + Oxidized thioredoxin  (cytosol)
   Genes: U3I_RS10485 or U3I_RS08475
   MetaNetX MNXR82091

13. Cysteine Desulfhydrase (CYSDS), EC 4.4.1.1
   L-cysteine + H2O -> Hydrogen sulfide + Ammonium + Pyruvate  (cytosol)
   Genes: U3I_RS10205 or U3I_RS09835
   MetaNetX MNXR82085

14. cysteine synthase (CYSS), EC 2.5.1.47
   O-Acetyl-L-serine + Hydrogen sulfide -> Acetate + L-cysteine + H+  (cytosol)
   Genes: 1158698.3.1199_8.peg or 1158698.3.1254_5.peg
   MetaNetX MNXR30965

15. O-Acetyl-L-homoserine succinate-lyase (adding cysteine) (METB1), EC 2.5.1.48
   O-Acetyl-L-homoserine + L-cysteine -> Acetate + L-cystathionine + H+  (cytosol)
   Genes: 1158698.3.1124.peg
   MetaNetX MNXR79604

16. 5 methyltetrahydropteroyltriglutamate homocysteine S methyltransferase (MTHPTGHM), EC 2.1.1.14
   5 Methyltetrahydropteroyltri L glutamate + L-homocysteine -> L-methionine + Tetrahydropteroyltri L glutamate  (cytosol)
   Genes: 1158698.3.1121_18.peg
   MetaNetX MNXR7613

17. homoserine O-trans-acetylase (HSERTA), EC 2.3.1.31
   Acetyl-CoA + L-homoserine <-> O-Acetyl-L-homoserine + CoA  (cytosol)
   Genes: 1158698.3.784.peg
   MetaNetX MNXR3046

18. Serine acetyltransferase (EC 2.3.1.30) (SERATi)
   Acetyl-CoA + L-serine -> O-Acetyl-L-serine + CoA  (cytosol)
   Genes: 1158698.3.1270_1.peg or 1158698.3.2185_3.peg
   MetaNetX MNXR4808

19. L-Serine Ammonia-Lyase Ec:4.3.1.17 (r0060)
   L-serine -> Ammonium + Pyruvate  (cytosol)
   Genes: U3I_RS07075 and U3I_RS07070
   MetaNetX MNXR84190

Genes: U3I_RS09825, U3I_RS16425, U3I_RS10205, U3I_RS09835, 1158698.3.1199_8.peg, 1158698.3.1254_5.peg, U3I_RS10485, U3I_RS08475, 1158698.3.784.peg, U3I_RS17305, 1158698.3.1124.peg, U3I_RS07715, U3I_RS15310, 1158698.3.1121_18.peg, U3I_RS05145, 1158698.3.1270_1.peg, 1158698.3.2185_3.peg, U3I_RS09840, U3I_RS07075, U3I_RS07070